Cardiolipin Biosynthesis CL(14:0/a-15:0/i-15:0/i-24:0) (SMP0299779)

Organism: Mus musculus
Category: Metabolite Pathway / Metabolic

Summary:
Cardiolipin (CL) is an important component of the inner mitochondrial membrane where it constitutes about 20% of the total lipid composition. It is essential for the optimal function of numerous enzymes that are involved in mitochondrial energy metabolism (Wikipedia). Cardiolipin biosynthesis occurs mainly in the mitochondria, but there also exists an alternative synthesis route for CDP-diacylglycerol that takes place in the endoplasmic reticulum. This second route may supplement this pathway. All membrane-localized enzymes are coloured dark green in the image. First, dihydroxyacetone phosphate (or glycerone phosphate) from glycolysis is used by the cytosolic enzyme glycerol-3-phosphate dehydrogenase [NAD(+)] to synthesize sn-glycerol 3-phosphate. Second, the mitochondrial outer membrane enzyme glycerol-3-phosphate acyltransferase esterifies an acyl-group to the sn-1 position of sn-glycerol 3-phosphate to form 1-acyl-sn-glycerol 3-phosphate (lysophosphatidic acid or LPA). Third, the enzyme 1-acyl-sn-glycerol-3-phosphate acyltransferase converts LPA into phosphatidic acid (PA or 1,2-diacyl-sn-glycerol 3-phosphate) by esterifying an acyl-group to the sn-2 position of the glycerol backbone. PA is then transferred to the inner mitochondrial membrane to continue cardiolipin synthesis. Fourth, magnesium-dependent phosphatidate cytidylyltransferase catalyzes the conversion of PA into CDP-diacylglycerol. Fifth, CDP-diacylglycerol--glycerol-3-phosphate 3-phosphatidyltransferase synthesizes phosphatidylglycerophosphate (PGP). Sixth, phosphatidylglycerophosphatase and protein-tyrosine phosphatase dephosphorylates PGP to form phosphatidylglycerol (PG). Last, cardiolipin synthase catalyzes the synthesis of cardiolipin by transferring a phosphatidyl group from a second CDP-diacylglycerol to PG. It requires a divalent metal cation cofactor.

References:
PMID 3027100, PMID 3755721, PMID 3015943, PMID 1721057, PMID 16682971, PMID 16141072